Phenylalanine metabolism in Caenorhabditis elegans
Subsystem of Path2Models BMID000000141468, a genome-scale metabolic model of Caenorhabditis elegans. It holds 12 reactions and 21 genes.
The model assigns no subsystems; reactions are grouped by the KEGG pathway of their KEGG reaction, so a group may be only a fragment of its pathway. Arrows are two-way because the pipeline did not curate directions.

1. 4-Coumarate:CoA ligase (AMP-forming), EC 6.2.1.12
   diphosphate(3-) + AMP + 4-coumaroyl-CoA <-> CoA + ATP + trans-4-coumarate  (intracellular)
   Genes: CELE_ZK1127_2
   KEGG R01616

2. Aldehyde:NADP+ oxidoreductase, EC 1.2.1.39, 1.2.1.5
   H2O + phenylacetaldehyde + NADP(+) <-> H(+) + H(+) + phenylacetate + NADPH  (intracellular)
   Genes: CELE_T08B1_3
   KEGG R02537

3. Phenylacetaldehyde:NAD+ oxidoreductase, EC 1.2.1.39, 1.2.1.5
   H2O + phenylacetaldehyde + NAD(+) <-> 2 H(+) + NADH(2-) + phenylacetate  (intracellular)
   Genes: CELE_T08B1_3
   KEGG R02536

4. L-phenylalanine:NAD+ oxidoreductase (deaminating), EC 1.4.1.20, 1.4.1.9
   H2O + NAD(+) + L-phenylalanine <-> H(+) + NADH(2-) + NH4(+) + keto-phenylpyruvate  (intracellular)
   Genes: CELE_C14E2_2 or CELE_C14F11_1 or CELE_C44E4_3 or CELE_F42D1_2 or CELE_T01C8_5
   KEGG R00688

5. (S)-3-hydroxyacyl-CoA:NAD+ oxidoreductase, EC 1.1.1.157, 1.1.1.35
   H(+) + NADH(2-) + 3-oxoadipyl-CoA(5-) <-> 3-hydroxyadipyl-CoA + NAD(+)  (intracellular)
   Genes: CELE_B0272_3 or CELE_F01G10_2 or CELE_F01G10_3 or CELE_F54C8_1 or CELE_R09B5_6
   KEGG R06941

6. (3S)-3-hydroxyacyl-CoA hydro-lyase, EC 4.2.1.17
   H2O + 2,3-didehydroadipoyl-CoA <-> 3-hydroxyadipyl-CoA  (intracellular)
   Genes: CELE_C29F3_1 or CELE_T05G5_6 or CELE_T08B2_7
   KEGG R06942

7. L-Phenylalanine:oxygen oxidoreductase (deaminating), EC 1.4.3.2
   H2O + dioxygen + L-phenylalanine <-> NH4(+) + keto-phenylpyruvate + hydrogen peroxide  (intracellular)
   Genes: CELE_C14E2_2 or CELE_C14F11_1 or CELE_C44E4_3 or CELE_F42D1_2 or CELE_T01C8_5
   KEGG R00689

8. Phenylpyruvate:oxygen oxidoreductase (hydroxylating,decarboxylating), EC 1.13.11.27
   CO(2) + (2-hydroxyphenyl)acetate <-> keto-phenylpyruvate + dioxygen  (intracellular)
   Genes: CELE_C31H2_4 or CELE_T21C12_2
   KEGG R01372

9. L-Phenylalanine:2-oxoglutarate aminotransferase, EC 2.6.1.1, 2.6.1.24, 2.6.1.42, 2.6.1.5, 2.6.1.57, 2.6.1.58, 2.6.1.60, 2.6.1.7, 2.6.1.9
   2-oxoglutarate + L-phenylalanine <-> keto-phenylpyruvate + L-glutamate  (intracellular)
   Genes: CELE_F42D1_2 or CELE_C14E2_2 or CELE_C14F11_1 or CELE_C44E4_3 or CELE_T01C8_5
   KEGG R00694

10. Phenylpyruvate keto-enol-isomerase, EC 5.3.2.1
   keto-phenylpyruvate <-> keto-phenylpyruvate  (intracellular)
   Genes: CELE_Y56A3A_3
   KEGG R01378

11. L-phenylalanine:pyruvate aminotransferase, EC 2.6.1.58
   pyruvate + L-phenylalanine <-> keto-phenylpyruvate + L-alanine zwitterion  (intracellular)
   Genes: CELE_C14E2_2 or CELE_C14F11_1 or CELE_C44E4_3 or CELE_F42D1_2 or CELE_T01C8_5
   KEGG R00692

12. L-phenylalanine carboxy-lyase (phenylethylamine-forming), EC 4.1.1.28, 4.1.1.53
   H(+) + L-phenylalanine <-> CO(2) + phenylethylamine  (intracellular)
   Genes: CELE_C05D2_3 or CELE_K01C8_3 or CELE_ZK829_2
   KEGG R00699